Peptidoglycan Metabolism in Mycobacterium tuberculosis H37Rv
Subsystem of iOSDD (erolkavvas/iEK1011_materials), a genome-scale metabolic model of Mycobacterium tuberculosis H37Rv. It holds 29 reactions and 17 genes.

1. Myo Inositol 1 phosphate synthase, EC 5.5.1.4
   D-Glucose 6-phosphate → mi1p-D  (cytosol)
   Genes: ino1

2. 1D-myo-Inositol 3-phosphate phosphohydrolase, EC 3.1.3.25
   H2O + mi3p-D → Phosphate + Myo-Inositol  (cytosol)
   Genes: impA

3. 1D-myo-Inositol 4-phosphate phosphohydrolase, EC 3.1.3.25
   H2O + mi4p-D → Phosphate + Myo-Inositol  (cytosol)
   Genes: impA

4. UDP-N-acetylmuramoyl-L-alanine synthetase, EC 6.3.2.8
   ATP C10H12N5O13P3 + ala-L + UDP-N-acetylmuramate → Phosphate + H+ + ADP C10H12N5O10P2 + UDP-N-acetylmuramoyl-L-alanine  (cytosol)
   Genes: murC

5. UDP-N-acetylmuramoyl-L-alanyl-D-glutamate synthetase, EC 6.3.2.9
   ATP C10H12N5O13P3 + glu-D + UDP-N-acetylmuramoyl-L-alanine → Phosphate + H+ + ADP C10H12N5O10P2 + UDP-N-acetylmuramoyl-L-alanyl-D-glutamate  (cytosol)
   Genes: murD

6. UDP-N-acetylmuramoyl-L-alanyl-D-glutamyl-meso-2,6-diaminopimelate synthetase, EC 6.3.2.13
   ATP C10H12N5O13P3 + Meso-2,6-Diaminoheptanedioate + UDP-N-acetylmuramoyl-L-alanyl-D-glutamate → Phosphate + H+ + ADP C10H12N5O10P2 + UDP-N-acetylmuramoyl-L-alanyl-D-gamma-glutamyl-meso-2,6-diaminopimelate  (cytosol)
   Genes: murE

7. UDP-N-acetylmuramoyl-L-alanyl-D-glutamyl-meso-2,6-diaminopimeloyl-D-alanyl-D-alanine synthetase, EC 6.3.2.10
   ATP C10H12N5O13P3 + D-Alanyl-D-alanine + UDP-N-acetylmuramoyl-L-alanyl-D-gamma-glutamyl-meso-2,6-diaminopimelate → Phosphate + H+ + ADP C10H12N5O10P2 + UDP-N-acetylmuramoyl-L-alanyl-D-glutamyl-meso-2,6-diaminopimeloyl-D-alanyl-D-alanine  (cytosol)
   Genes: murF

8. Phospho-N-acetylmuramoyl-pentapeptide-transferase (meso-2,6-diaminopimelate), EC 2.7.8.13
   Undecaprenyl phosphate + UDP-N-acetylmuramoyl-L-alanyl-D-glutamyl-meso-2,6-diaminopimeloyl-D-alanyl-D-alanine → UMP C9H11N2O9P + Undecaprenyl-diphospho-N-acetylmuramoyl-L-alanyl-D-glutamyl-meso-2,6-diaminopimeloyl-D-alanyl-D-alanine  (cytosol)
   Genes: murX

9. UDP-N-acetylglucosamine-N-acetylmuramyl-(pentapeptide)pyrophosphoryl-undecaprenol N-acetylglucosamine transferase, EC 2.4.1.227
   UDP-N-acetyl-D-glucosamine + Undecaprenyl-diphospho-N-acetylmuramoyl-L-alanyl-D-glutamyl-meso-2,6-diaminopimeloyl-D-alanyl-D-alanine → H+ + UDP C9H11N2O12P2 + Undecaprenyl-diphospho-N-acetylmuramoyl-(N-acetylglucosamine)-L-ala-D-glu-meso-2,6-diaminopimeloyl-D-ala-D-ala  (cytosol)
   Genes: murG

10. GLNSP3, EC 6.3.1.2
   ATP C10H12N5O13P3 + Ammonium + Undecaprenyl-diphospho-N-acetylmuramoyl-(N-acetylglucosamine)-L-ala-D-glu-meso-2,6-diaminopimeloyl-D-ala-D-ala → Phosphate + H+ + ADP C10H12N5O10P2 + Undecaprenyl-diphospho-N-acetylmuramoyl-(N-acetylglucosamine)-L-alanyl-D-glutaminyl-meso-2,6-diaminopimeloyl-D-alanyl-D-alanine  (cytosol)
   Genes: glnA3 and glnA1 and glnA2 and glnA4

11. Peptidoglycan subunit synthesis
   Undecaprenyl-diphospho-N-acetylmuramoyl-(N-acetylglucosamine)-L-ala-D-glu-meso-2,6-diaminopimeloyl-D-ala-D-ala → H+ + peptido-EC + Undecaprenyl diphosphate  (cytosol)
   Genes: pbpB and pbpA and dacB2 and dacB1 and Rv3627c

12. UAAGLS1, EC 6.3.2.7
   ATP C10H12N5O13P3 + lys-L + UDP-N-acetylmuramoyl-L-alanyl-D-glutamate → Phosphate + H+ + ADP C10H12N5O10P2 + UDP-N-acetylmuramoyl-L-alanyl-D-glutamyl-L-lysine  (cytosol)

13. UDP N acetylmuramoyl L alanyl D glutamyl L lysyl D alanyl D alanine synthetase alpha glutamate, EC 6.3.2.10
   ATP C10H12N5O13P3 + D-Alanyl-D-alanine + UDP-N-acetylmuramoyl-L-alanyl-D-glutamyl-L-lysine → Phosphate + ADP C10H12N5O10P2 + UDP-N-acetylmuramoyl-L-alanyl-D-glutamyl-L-lysyl-D-alanyl-D-alanine  (cytosol)
   Genes: murF

14. Phospho N acetylmuramoyl pentapeptide transferase alpha glutamate, EC 2.7.8.13
   Undecaprenyl phosphate + UDP-N-acetylmuramoyl-L-alanyl-D-glutamyl-L-lysyl-D-alanyl-D-alanine → UMP C9H11N2O9P + Undecaprenyl-diphospho-N-acetylmuramoyl-L-alanyl-D-glutamyl-L-lysyl-D-alanyl-D-alanine  (cytosol)
   Genes: murX

15. UDP N acetylglucosamine N acetylmuramyl pentapeptide pyrophosphoryl undecaprenol N acetylglucosamine transferase, EC 2.4.1.227
   UDP-N-acetyl-D-glucosamine + Undecaprenyl-diphospho-N-acetylmuramoyl-L-alanyl-D-glutamyl-L-lysyl-D-alanyl-D-alanine → H+ + UDP C9H11N2O12P2 + Undecaprenyl-diphospho-N-acetylmuramoyl-(N-acetylglucosamine)-L-alanyl-D-glutamyl-L-lysyl-D-alanyl-D-alanine  (cytosol)
   Genes: murG

16. GLNSP1, EC 6.3.1.2
   ATP C10H12N5O13P3 + Ammonium + Undecaprenyl-diphospho-N-acetylmuramoyl-(N-acetylglucosamine)-L-alanyl-D-glutamyl-L-lysyl-D-alanyl-D-alanine → Phosphate + H+ + ADP C10H12N5O10P2 + Undecaprenyl-diphospho-N-acetylmuramoyl-(N-acetylglucosamine)-L-alanyl-D-glutaminyl-L-lysyl-D-alanyl-D-alanine  (cytosol)
   Genes: glnA3 and glnA1 and glnA2 and glnA4

17. PPTGS TB1
   Undecaprenyl-diphospho-N-acetylmuramoyl-(N-acetylglucosamine)-L-alanyl-D-glutamyl-L-lysyl-D-alanyl-D-alanine → H+ + Undecaprenyl diphosphate + peptido-TB1  (cytosol)
   Genes: pbpB and pbpA and dacB2 and dacB1 and Rv3627c

18. UDP-N-acetylmuramoyl-L-alanyl-D-glutamyl-L-lysine synthetase (gamma-glutamate), EC 6.3.2.7
   ATP C10H12N5O13P3 + lys-L + UDP-N-acetylmuramoyl-L-alanyl-D-glutamate → Phosphate + H+ + ADP C10H12N5O10P2 + UDP-N-acetylmuramoyl-L-alanyl-gamma-D-glutamyl-L-lysine  (cytosol)

19. UDP-N-acetylmuramoyl-L-alanyl-D-glutamyl-L-lysyl-D-alanyl-D-alanine synthetase (gamma-glutamate), EC 6.3.2.10
   ATP C10H12N5O13P3 + D-Alanyl-D-alanine + UDP-N-acetylmuramoyl-L-alanyl-gamma-D-glutamyl-L-lysine → Phosphate + ADP C10H12N5O10P2 + UDP-N-acetylmuramoyl-L-alanyl-gamma-D-glutamyl-L-lysyl-D-alanyl-D-alanine  (cytosol)
   Genes: murF

20. Phospho-N-acetylmuramoyl-pentapeptide-transferase (gamma-glutamate), EC 2.7.8.13
   Undecaprenyl phosphate + UDP-N-acetylmuramoyl-L-alanyl-gamma-D-glutamyl-L-lysyl-D-alanyl-D-alanine → UMP C9H11N2O9P + Undecaprenyl-diphospho-N-acetylmuramoyl-L-alanyl-gamma-D-glutamyl-L-lysyl-D-alanyl-D-alanine  (cytosol)
   Genes: murX

21. UDP-N-acetylglucosamine-N-acetylmuramyl-(pentapeptide)pyrophosphoryl-undecaprenol N-acetylglucosamine transferase, EC 2.4.1.227
   UDP-N-acetyl-D-glucosamine + Undecaprenyl-diphospho-N-acetylmuramoyl-L-alanyl-gamma-D-glutamyl-L-lysyl-D-alanyl-D-alanine → H+ + UDP C9H11N2O12P2 + Undecaprenyl-diphospho-N-acetylmuramoyl-(N-acetylglucosamine)-L-alanyl-gamma-D-glutamyl-L-lysyl-D-alanyl-D-alanine  (cytosol)
   Genes: murG

22. Glutamine synthetase (uaaGgla), EC 6.3.1.2, 6.3.5.-
   ATP C10H12N5O13P3 + Ammonium + Undecaprenyl-diphospho-N-acetylmuramoyl-(N-acetylglucosamine)-L-alanyl-gamma-D-glutamyl-L-lysyl-D-alanyl-D-alanine → Phosphate + H+ + ADP C10H12N5O10P2 + Undecaprenyl-diphospho-N-acetylmuramoyl-(N-acetylglucosamine)-L-alanyl-D-isoglutaminyl-L-lysyl-D-alanyl-D-alanine  (cytosol)
   Genes: glnA3 and glnA1 and glnA2 and glnA4

23. PPTGS TB2
   Undecaprenyl-diphospho-N-acetylmuramoyl-(N-acetylglucosamine)-L-alanyl-gamma-D-glutamyl-L-lysyl-D-alanyl-D-alanine → H+ + Undecaprenyl diphosphate + peptido-TB2  (cytosol)
   Genes: pbpB and pbpA and dacB2 and dacB1 and Rv3627c

24. UGMAS
   ATP C10H12N5O13P3 + ala-L + UDP-N-glycolylmuramate → Phosphate + H+ + ADP C10H12N5O10P2 + UDP-N-glycolylmuramoyl-L-alanine  (cytosol)
   Genes: murC

25. UGMAGS
   ATP C10H12N5O13P3 + glu-D + UDP-N-glycolylmuramoyl-L-alanine → Phosphate + H+ + ADP C10H12N5O10P2 + UDP-N-glycolylmuramoyl-L-alanyl-D-glutamate  (cytosol)
   Genes: murD

26. UGAGDS
   ATP C10H12N5O13P3 + Meso-2,6-Diaminoheptanedioate + UDP-N-glycolylmuramoyl-L-alanyl-D-glutamate → Phosphate + H+ + ADP C10H12N5O10P2 + UDP-N-glycolylmuramoyl-L-alanyl-D-gamma-glutamyl-meso-2,6-diaminopimelate  (cytosol)
   Genes: murE

27. UGMDDS2
   ATP C10H12N5O13P3 + D-Alanyl-D-alanine + UDP-N-glycolylmuramoyl-L-alanyl-D-gamma-glutamyl-meso-2,6-diaminopimelate → Phosphate + H+ + ADP C10H12N5O10P2 + UDP-N-glycolylmuramoyl-L-alanyl-D-glutamyl-meso-2,6-diaminopimeloyl-D-alanyl-D-alanine  (cytosol)
   Genes: murF

28. PGPPT3
   Undecaprenyl phosphate + UDP-N-glycolylmuramoyl-L-alanyl-D-glutamyl-meso-2,6-diaminopimeloyl-D-alanyl-D-alanine → UMP C9H11N2O9P + Undecaprenyl-diphospho-N-glycolylmuramoyl-L-alanyl-D-glutamyl-meso-2,6-diaminopimeloyl-D-alanyl-D-alanine  (cytosol)
   Genes: murX

29. UGGPT3
   UDP-N-acetyl-D-glucosamine + Undecaprenyl-diphospho-N-glycolylmuramoyl-L-alanyl-D-glutamyl-meso-2,6-diaminopimeloyl-D-alanyl-D-alanine → H+ + UDP C9H11N2O12P2 + Undecaprenyl-diphospho-N-glycolylmuramoyl-(N-acetylglucosamine)-L-ala-D-glu-meso-2,6-diaminopimeloyl-D-ala-D-ala  (cytosol)
   Genes: murG

Genes: glnA3, glnA1, glnA2, glnA4, ino1, impA, murX, pbpB, pbpA, dacB2, dacB1, Rv3627c, murE, murG, murD, murC, murF